29360.0 (lanl/friendlyNets): Methane metabolism
Organism: Cellulosilyticum lentocellum
5 reactions and 3 genes.
The model file names no subsystems; reactions are grouped by the subsystem or pathway that their identifiers have in BiGG, VMH, KEGG or MetaCyc, so a group may be only a fragment of its pathway.

1. methanol:NAD+ oxidoreductase, EC 1.1.1.244
   Methanol + NAD → NADH + Formaldehyde + H+  (cytosol)

2. S-(hydroxymethyl)glutathione synthase, EC 4.4.1.22
   Formaldehyde + GSH ⇌ S-(Hydroxymethyl)glutathione  (cytosol)

3. ATP:D-fructose-6-phosphate 1-phosphotransferase, EC 2.7.1.11
   D-fructose-6-phosphate + ATP → D-fructose-1,6-bisphosphate + ADP + H+  (cytosol)
   Genes: ADZ84287.1

4. D-Fructose-1,6-bisphosphate 1-phosphohydrolase, EC 3.1.3.11
   H2O + D-fructose-1,6-bisphosphate → Phosphate + D-fructose-6-phosphate  (cytosol)
   Genes: ADZ84696.1

5. D-fructose-1,6-bisphosphate D-glyceraldehyde-3-phosphate-lyase (glycerone-phosphate-forming), EC 4.1.2.13
   D-fructose-1,6-bisphosphate ⇌ Glycerone-phosphate + Glyceraldehyde3-phosphate  (cytosol)
   Genes: ADZ83179.1